147645.106 (emmamglass/ProbioticsAndWomensHealth): Glycine, serine and threonine metabolism
Organism: Paracoccus yeei
35 reactions and 71 genes.
The model file names no subsystems; reactions are grouped by the subsystem or pathway that their identifiers have in BiGG, VMH, KEGG or MetaCyc, so a group may be only a fragment of its pathway.
The model names genes by KEGG entries, such as pye:A6J80_15060. These are probably homologs, not this organism's own genes.

1. D-Glycerate Dehydrogenase (rxn27943_c), EC 1.1.1.26, 1.1.1.29, 1.1.1.81
   NAD + Glycerate <=> Hydroxypyruvate + NADH + H+  (cytosol)
   Genes: pye:A6J80_15060 or pye:A6J80_03805 or pye:A6J80_06215 or bpt:Bpet0743 or hrb:Hrubri_3823 or vaa:AX767_03125

2. D-Glycerate Dehydrogenase (rxn38885_c), EC 1.1.1.79, 1.1.1.81
   NADP + Glycerate <=> NADPH + H+ + Hydroxypyruvate  (cytosol)
   Genes: pye:A6J80_03805 or bpt:Bpet0743 or hrb:Hrubri_3823 or vaa:AX767_03125

3. Serine--Glyoxylate Aminotransferase (rxn33134_c), EC 2.6.1.45
   Glyoxalate + L-Serine <=> Glycine + Hydroxypyruvate  (cytosol)
   Genes: pye:A6J80_18870 or pmut:DPM13_04685 or dia:Dtpsy_0414

4. Rxn0-5234.M.Chlamyexp.L-Allo-Threonine (rxn38981_c), EC 4.1.2.48, 4.1.2.49, 4.1.2.5
   L-Allothreonine <=> Glycine + Acetaldehyde  (cytosol)
   Genes: sand:H3309_04675 or pye:A6J80_02640

5. Threonine Aldolase (rxn35214_c), EC 4.1.2.5
   L-Threonine <=> Glycine + Acetaldehyde  (cytosol)
   Genes: sand:H3309_04675 or pye:A6J80_02640

6. Glycine Transaminase (rxn35212_c), EC 2.6.1.4, 2.6.1.44
   L-Glutamate + Glyoxalate <=> 2-Oxoglutarate + Glycine  (cytosol)
   Genes: pye:A6J80_18870 or pmut:DPM13_04685 or dia:Dtpsy_0414

7. 3Php Transaminase (rxn20630_c), EC 2.6.1.52
   2-Oxoglutarate + phosphoserine <=> L-Glutamate + 3-Phosphonooxypyruvate  (cytosol)
   Genes: pye:A6J80_07770

8. L-2,4-diaminobutyrate:2-oxoglutarate 4-aminotransferase (rxn04786_c), EC 2.6.1.-, 2.6.1.76
   L-Glutamate + L-Aspartate4-semialdehyde <=> 2-Oxoglutarate + L-2,4-Diaminobutyrate  (cytosol)
   Genes: sclo:SCLO_1014080 or pye:A6J80_21910 or scu:SCE1572_25070

9. N2-acetyl-L-2,4-diaminobutanoate amidohydrolase (rxn16642_c), EC 3.5.1.-, 3.5.1.125
   (2S)-2-acetamido-4-aminobutanoate + H2O <=> L-2,4-Diaminobutyrate + Acetate  (cytosol)
   Genes: pye:A6J80_21900

10. Phosphoglycerate Dehydrogenase (rxn31801_c), EC 1.1.1.95
   NAD + 3-Phosphoglycerate <=> 3-Phosphonooxypyruvate + NADH + H+  (cytosol)
   Genes: pye:A6J80_12630 or pye:A6J80_07765 or pye:A6J80_19685 or pye:A6J80_19525 or ppan:ESD82_14230

11. 5-aminolevulinate synthase (rxn30135_c), EC 2.3.1.37
   Glycine + H+ + Succinyl-CoA <=> CoA + CO2 + 5-Aminolevulinate  (cytosol)
   Genes: pye:A6J80_04005

12. 5,10-Methylenetetrahydrofolate:glycine hydroxymethyltransferase (rxn38130_c), EC 2.1.2.1
   L-Serine + Tetrahydrofolate <=> H2O + Glycine + 5-10-Methylenetetrahydrofolate  (cytosol)
   Genes: pye:A6J80_15705

13. Glycine-Cleavage Complex (Lipoylprotein), Mitochondrial (rxn30384_c), EC 1.4.4.2
   Glycine + H+ + Lipoylprotein <=> CO2 + S-Aminomethyldihydrolipoylprotein  (cytosol)
   Genes: pmut:DPM13_06950

14. S-Aminomethyldihydrolipoylprotein:(6S)-Tetrahydrofolate Aminomethyltransferase (Ammonia-Forming) (rxn06600_c), EC 2.1.2.10
   S-Aminomethyldihydrolipoylprotein + Tetrahydrofolate <=> NH3 + 5-10-Methylenetetrahydrofolate + Dihydrolipolprotein  (cytosol)
   Genes: dsl:Dacsa_3563 or pye:A6J80_01590 or pye:A6J80_08845 or pye:A6J80_01580 or halj:G9465_05670 or bsz:DK67_978

15. dihydrolipoylprotein:NAD+ oxidoreductase (rxn30386_c), EC 1.8.1.4
   Dihydrolipolprotein + NAD <=> Lipoylprotein + NADH + H+  (cytosol)
   Genes: paro:CUV01_18525 or pye:A6J80_13240 or pye:A6J80_14910

16. Serine--Pyruvate Aminotransferase (rxn33642_c), EC 2.6.1.51
   Pyruvate + L-Serine <=> L-Alanine + Hydroxypyruvate  (cytosol)
   Genes: pye:A6J80_18870 or pmut:DPM13_04685 or dia:Dtpsy_0414

17. Aminoacetone:Oxygen Oxidoreductase(Deaminating) (rxn33386_c), EC 1.4.3.21, 1.4.3.4
   Aminoacetone + H2O + O2 => NH3 + H2O2 + 2-Oxopropanal  (cytosol)
   Genes: rle:pRL110538 or hvn:EI420_04030

18. ATP:L-homoserine O-phosphotransferase (rxn38153_c), EC 2.7.1.39
   L-Homoserine + ATP => O-Phospho-L-homoserine + ADP + H+  (cytosol)
   Genes: mph:MLP_05920

19. O-Phospho-L-homoserine phospho-lyase (adding water) (rxn31088_c), EC 4.2.3.1, 4.2.99.2
   H2O + O-Phospho-L-homoserine => Phosphate + L-Threonine  (cytosol)
   Genes: pye:A6J80_14750

20. L-serine dehydratase (rxn30143_c), EC 4.3.1.19
   L-Threonine => 2-Oxobutyrate + NH3  (cytosol)
   Genes: pmut:DPM13_04585 or pye:A6J80_21885 or pye:A6J80_06550 or pde:Pden_3920

21. L-O-Phosphoserine phosphohydrolase (rxn30983_c), EC 3.1.3.3
   phosphoserine + H2O => Phosphate + L-Serine  (cytosol)
   Genes: pye:A6J80_07775

22. Tryptophan Synthase (rxn33994_c), EC 4.2.1.20
   L-Serine + Indoleglycerol phosphate <=> H2O + L-Tryptophan + Glyceraldehyde3-phosphate  (cytosol)
   Genes: pye:A6J80_02505 or pye:A6J80_08555

23. L-Serine Ammonia-Lyase (rxn32961_c), EC 4.2.1.13, 4.3.1.17, 4.3.1.19
   L-Serine => NH3 + Pyruvate  (cytosol)
   Genes: pmut:DPM13_04585 or pye:A6J80_21885 or pye:A6J80_05145 or pye:A6J80_06550 or pde:Pden_3920

24. R09800 (rxn16641_c), EC 3.5.4.44
   Ectoine + H2O <=> (2S)-2-acetamido-4-aminobutanoate  (cytosol)
   Genes: srub:C2R22_00565 or pye:A6J80_21895 or bic:LMTR13_25715 or htq:FRZ44_35360

25. choline,reduced-ferredoxin:oxygen oxidoreductase (rxn32749_c), EC 1.14.15.7
   O2 + 2 H+ + Choline + 2 Reducedferredoxin <=> 2 H2O + Betaine aldehyde + 2 Oxidizedferredoxin  (cytosol)
   Genes: rrs:RoseRS_0979 or ppru:FDP22_08650

26. Betaine-Aldehyde Dehydrogenase (rxn27728_c), EC 1.2.1.8
   Betaine aldehyde + H2O + NAD <=> BET + NADH + 2 H+  (cytosol)
   Genes: aace:A0U92_04600 or ppan:ESD82_08880 or pye:A6J80_06385 or aua:M673_09335

27. P-Cumic Alcohol:Nadp+ Oxidoreductase (rxn33145_c), EC 1.2.1.8
   H2O + NADP + Betaine aldehyde <=> NADPH + 2 H+ + BET  (cytosol)
   Genes: aace:A0U92_04600 or ppan:ESD82_08880 or pye:A6J80_06385 or aua:M673_09335

28. Homoserine Dehydrogenase (rxn27933_c), EC 1.1.1.3
   NAD + L-Homoserine <=> NADH + H+ + L-Aspartate4-semialdehyde  (cytosol)
   Genes: pye:A6J80_17665

29. Aspartate-Semialdehyde Dehydrogenase (rxn33374_c), EC 1.2.1.11
   4-Phospho-L-aspartate + NADPH + H+ <=> L-Aspartate4-semialdehyde + NADP + Phosphate  (cytosol)
   Genes: kci:CKCE_0405 or pye:A6J80_09410

30. Homoserine Dehydrogenase (rxn27932_c), EC 1.1.1.3
   NADP + L-Homoserine <=> NADPH + H+ + L-Aspartate4-semialdehyde  (cytosol)
   Genes: pye:A6J80_17665

31. L-Aspartate-4-semialdehyde:NAD+ oxidoreductase (rxn16646_c), EC 1.2.1.-, 1.2.1.M5
   H2O + NAD + L-Aspartate4-semialdehyde => NADH + L-Aspartate + 2 H+  (cytosol)
   Genes: pye:A6J80_21905

32. Aspartate Kinase (rxn27724_c), EC 2.7.2.4
   ATP + L-Aspartate <=> ADP + 4-Phospho-L-aspartate  (cytosol)
   Genes: pye:A6J80_15395

33. D-Serine Ammonia-Lyase (rxn32727_c), EC 4.3.1.18
   D-Serine => NH3 + Pyruvate  (cytosol)
   Genes: vhr:AL538_26640

34. Creatine amidinohydrolase (rxn01142_c), EC 3.5.3.3
   Creatine + H2O => Urea + Sarcosine  (cytosol)
   Genes: pye:A6J80_03015

35. SARCOX-RXN (rxn31075_c), EC 1.5.3.1
   Sarcosine + H2O + O2 => H2O2 + Glycine + Formaldehyde  (cytosol)
   Genes: pamn:pAMV1p0123 or bme:BMEII0582 or pmut:DPM13_11475 or cau:Caur_0422 or pmut:DPM13_11450 or pye:A6J80_12995 or pye:A6J80_13000 or sus:Acid_1867 or ctm:Cabther_A2211